AGORA2 Alloscardovia omnicolens DSM 21503: Purine catabolism
Organism: Alloscardovia omnicolens DSM 21503
3 reactions and 7 genes.

1. 5aizc decarboxylase, EC 4.1.1.21
   5-amino-1-(5-phospho-D-ribosyl)imidazole-4-carboxylate + H+ => 5-amino-1-(5-phospho-D-ribosyl)imidazole + CO2  (cytosol)
   Genes: (purK and purE) or purK or purE
   MetaNetX MNXR81638

2. adenosine hydrolase, EC 3.2.2.8
   Adenosine + H2O => Adenine + D-ribose  (cytosol)
   Genes: G464_RS0100860 or G464_RS0105240 or uriH
   MetaNetX MNXR68287

3. xanthine phosphoribosyltransferase, EC 2.4.2.22, 2.4.2.8
   5-Phospho-alpha-D-ribose 1-diphosphate + Xanthine => Diphosphate + Xanthosine 5-phosphate  (cytosol)
   Genes: hpt or G464_RS0100130
   KEGG R02142; MetaNetX MNXR105243

Genes: purK, purE, G464_RS0100860, G464_RS0105240, uriH, hpt, G464_RS0100130